Cardiolipin Biosynthesis CL(20:2(11Z,14Z)/16:0/22:5(4Z,7Z,10Z,13Z,16Z)/20:5(5Z,8Z,11Z,14Z,17Z)) (SMP0661307)

Organism: Rattus norvegicus
Category: Metabolite Pathway / Metabolic

Description:
Cardiolipin (CL) is an important component of the inner mitochondrial membrane where it constitutes about 20% of the total lipid composition. It is essential for the optimal function of numerous enzymes that are involved in mitochondrial energy metabolism (Wikipedia). Cardiolipin biosynthesis occurs mainly in the mitochondria, but there also exists an alternative synthesis route for CDP-diacylglycerol that takes place in the endoplasmic reticulum. This second route may supplement this pathway. All membrane-localized enzymes are coloured dark green in the image. First, dihydroxyacetone phosphate (or glycerone phosphate) from glycolysis is used by the cytosolic enzyme glycerol-3-phosphate dehydrogenase [NAD(+)] to synthesize sn-glycerol 3-phosphate. Second, the mitochondrial outer membrane enzyme glycerol-3-phosphate acyltransferase esterifies an acyl-group to the sn-1 position of sn-glycerol 3-phosphate to form 1-acyl-sn-glycerol 3-phosphate (lysophosphatidic acid or LPA). Third, the enzyme 1-acyl-sn-glycerol-3-phosphate acyltransferase converts LPA into phosphatidic acid (PA or 1,2-diacyl-sn-glycerol 3-phosphate) by esterifying an acyl-group to the sn-2 position of the glycerol backbone. PA is then transferred to the inner mitochondrial membrane to continue cardiolipin synthesis. Fourth, magnesium-dependent phosphatidate cytidylyltransferase catalyzes the conversion of PA into CDP-diacylglycerol. Fifth, CDP-diacylglycerol--glycerol-3-phosphate 3-phosphatidyltransferase synthesizes phosphatidylglycerophosphate (PGP). Sixth, phosphatidylglycerophosphatase and protein-tyrosine phosphatase dephosphorylates PGP to form phosphatidylglycerol (PG). Last, cardiolipin synthase catalyzes the synthesis of cardiolipin by transferring a phosphatidyl group from a second CDP-diacylglycerol to PG. It requires a divalent metal cation cofactor.

References:
PMID 15057822, PMID 22673903, PMID 15489334, PMID 15632090